blankName (QuantitativeBiology/ai-hackathon-humangem): Beta oxidation of unsaturated fatty acids (n-9) (peroxisomal)
Organism: Homo sapiens
38 reactions and 9 genes.

reaction | equation | compartment | EC | gene rule | PMID
MAR03326 | FAD + hexacosenoyl-CoA -> FADH2 + trans,cis-2,17-hexacosadienoyl-CoA | peroxisome | 1.3.3.6 | ACOX3 or ACOX1 | -
MAR03327 | H2O + trans,cis-2,17-hexacosadienoyl-CoA -> 3(S)-hydroxy-hexacosenoyl-CoA | peroxisome | 4.2.1.17 | HADHA and EHHADH and ECI1 and ECI2 | -
MAR03328 | 3(S)-hydroxy-hexacosenoyl-CoA + NAD+ -> 3-oxo-hexacosenoyl-CoA + H+ + NADH | peroxisome | 1.1.1.35, 1.1.1.211 | ACAA1 and EHHADH and HSD17B4 | -
MAR03329 | 3-oxo-hexacosenoyl-CoA + CoA -> (15Z)-tetracosenoyl-CoA + acetyl-CoA | peroxisome | 2.3.1.16 | ACAA1 and MYO5B | -
MAR03330 | (15Z)-tetracosenoyl-CoA + FAD -> FADH2 + trans,cis-2,15-tetracosadienoyl-CoA | peroxisome | 1.3.3.6 | ACOX3 or ACOX1 | -
MAR03331 | H2O + trans,cis-2,15-tetracosadienoyl-CoA -> 3(S)-hydroxy-cis-15-tetracosaenoyl-CoA | peroxisome | 4.2.1.17 | HADHA and EHHADH and ECI1 and ECI2 | -
MAR03332 | 3(S)-hydroxy-cis-15-tetracosaenoyl-CoA + NAD+ -> 3-oxo-cis-15-tetracosaenoyl-CoA + H+ + NADH | peroxisome | 1.1.1.35, 1.1.1.211 | ACAA1 and EHHADH and HSD17B4 | -
MAR03333 | 3-oxo-cis-15-tetracosaenoyl-CoA + CoA -> (13Z)-docosenoyl-CoA + acetyl-CoA | peroxisome | 2.3.1.16 | ACAA1 and MYO5B | -
MAR03334 | (13Z)-docosenoyl-CoA + FAD -> FADH2 + trans,cis-2,13-docosadienoyl-CoA | peroxisome | 1.3.3.6 | ACOX3 or ACOX1 | -
MAR03335 | H2O + trans,cis-2,13-docosadienoyl-CoA -> 3(S)-hydroxy-13-cis-docosenoyl-CoA | peroxisome | 4.2.1.17 | HADHA and EHHADH and ECI1 and ECI2 | -
MAR03336 | 3(S)-hydroxy-13-cis-docosenoyl-CoA + NAD+ -> 3-oxo-13cis-docosenoyl-CoA + H+ + NADH | peroxisome | 1.1.1.35, 1.1.1.211 | ACAA1 and EHHADH and HSD17B4 | -
MAR03337 | 3-oxo-13cis-docosenoyl-CoA + CoA -> (11Z)-eicosenoyl-CoA + acetyl-CoA | peroxisome | 2.3.1.16 | ACAA1 and MYO5B | -
MAR03338 | (11Z)-eicosenoyl-CoA + FAD -> FADH2 + trans,cis-2,11-eicosadienoyl-CoA | peroxisome | 1.3.3.6 | ACOX3 or ACOX1 | -
MAR03339 | H2O + trans,cis-2,11-eicosadienoyl-CoA -> 3(S)-hydroxy-11-cis-eicosenoyl-CoA | peroxisome | 4.2.1.17 | HADHA and EHHADH and ECI1 and ECI2 | -
MAR03340 | 3(S)-hydroxy-11-cis-eicosenoyl-CoA + NAD+ -> 3-oxo-11-cis-eicosenoyl-CoA + H+ + NADH | peroxisome | 1.1.1.35, 1.1.1.211 | ACAA1 and EHHADH and HSD17B4 | -
MAR03341 | 3-oxo-11-cis-eicosenoyl-CoA + CoA -> acetyl-CoA + oleoyl-CoA | peroxisome | 2.3.1.16 | ACAA1 and MYO5B | -
MAR03342 | FAD + oleoyl-CoA -> FADH2 + trans,cis-octadeca-2,9-dienoyl-CoA | peroxisome | 1.3.3.6 | ACOX3 or ACOX1 | -
MAR03343 | H2O + trans,cis-octadeca-2,9-dienoyl-CoA -> (S)-3-hydroxyoleyleoyl-CoA | peroxisome | 4.2.1.17 | HADHA and EHHADH and ECI1 and ECI2 | -
MAR03344 | (S)-3-hydroxyoleyleoyl-CoA + NAD+ -> 3-oxooleoyl-CoA + H+ + NADH | peroxisome | 1.1.1.35, 1.1.1.211 | ACAA1 and EHHADH and HSD17B4 | -
MAR03345 | 3-oxooleoyl-CoA + CoA -> 7-hexadecenoyl-CoA + acetyl-CoA | peroxisome | 2.3.1.16 | ACAA1 and MYO5B | -
MAR03346 | 7-hexadecenoyl-CoA + FAD -> FADH2 + trans,cis-hexadeca-2,7-dienoyl-CoA | peroxisome | 1.3.3.6 | ACOX3 or ACOX1 | 1047780, 8973539, 11135616
MAR03347 | H2O + trans,cis-hexadeca-2,7-dienoyl-CoA -> (S)-3-hydroxy-7-hexadecenoyl-CoA | peroxisome | 4.2.1.17 | HADHA and EHHADH and ECI1 and ECI2 | 9920399, 10407780, 9568246, 7923814
MAR03348 | (S)-3-hydroxy-7-hexadecenoyl-CoA + NAD+ -> 3-oxo-7-hexadecenoyl-CoA + H+ + NADH | peroxisome | 1.1.1.35, 1.1.1.211 | ACAA1 and EHHADH and HSD17B4 | 7923814, 8319713, 11427448, 9920399
MAR03349 | 3-oxo-7-hexadecenoyl-CoA + CoA -> 5-tetradecenoyl-CoA + acetyl-CoA | peroxisome | 2.3.1.16 | ACAA1 and MYO5B | 7923814, 9920399, 9568246
MAR03350 | 5-tetradecenoyl-CoA + FAD -> FADH2 + trans,cis-myristo-2,5-dienoyl-CoA | peroxisome | 1.3.3.6 | ACOX3 or ACOX1 | 1047780, 8973539, 11135616
MAR03351 | H2O + trans,cis-myristo-2,5-dienoyl-CoA -> cis-(3S)-hydroxytetradec-5-enoyl-CoA | peroxisome | 4.2.1.17 | HADHA and EHHADH and ECI1 and ECI2 | 9568246, 7923814, 9920399, 10407780
MAR03352 | cis-(3S)-hydroxytetradec-5-enoyl-CoA + NAD+ -> 3-oxomyrist-5-enoyl-CoA + H+ + NADH | peroxisome | 1.1.1.35, 1.1.1.211 | ACAA1 and EHHADH and HSD17B4 | 8319713, 11427448, 9920399, 7923814
MAR03353 | 3-oxomyrist-5-enoyl-CoA + CoA -> (3Z)-dodecenoyl-CoA + acetyl-CoA | peroxisome | 2.3.1.16 | ACAA1 and MYO5B | 9920399, 9568246, 7923814
3-cis-Dodecenoyl-CoA delta3-cis-delta2-trans-isomerase | (2E)-dodecenoyl-CoA <-> (3Z)-dodecenoyl-CoA | peroxisome | 5.3.3.8 | HADHA and EHHADH and ECI1 and ECI2 | 8486162
MAR03375 | (2E)-dodecenoyl-CoA <-> (5Z)-dodecenoyl-CoA | peroxisome | 5.3.3.8 | HADHA and EHHADH and ECI1 and ECI2 | -
MAR03276 | FAD + palmitoleoyl-CoA <-> FADH2 + trans,cis-hexadeca-2,9-dienoyl-CoA | peroxisome | 1.3.99.3, 1.3.3.6 | ACOX3 or ACOX1 | 1047780, 11135616, 8973539
MAR03365 | H2O + trans,cis-hexadeca-2,9-dienoyl-CoA -> (S)-3-hydroxypalmitoleoyl-CoA | peroxisome | 4.2.1.17 | HADHA and EHHADH and ECI1 and ECI2 | 9920399, 10407780, 9568246, 7923814
MAR03367 | (S)-3-hydroxypalmitoleoyl-CoA + NAD+ -> 3-oxopalmitoleoyl-CoA + H+ + NADH | peroxisome | 1.1.1.35, 1.1.1.211 | ACAA1 and EHHADH and HSD17B4 | 7923814, 8319713, 11427448, 9920399
MAR03368 | 3-oxopalmitoleoyl-CoA + CoA -> (7Z)-tetradecenoyl-CoA + acetyl-CoA | peroxisome | 2.3.1.16 | ACAA1 and MYO5B | 7923814, 9920399, 9568246
MAR03289 | (7Z)-tetradecenoyl-CoA + FAD <-> FADH2 + trans,cis-myristo-2,7-dienoyl-CoA | peroxisome | 1.3.99.3, 1.3.3.6 | ACOX3 or ACOX1 | 1047780, 11135616, 8973539
MAR03370 | H2O + trans,cis-myristo-2,7-dienoyl-CoA -> cis-(3S)-hydroxytetradec-7-enoyl-CoA | peroxisome | 4.2.1.17 | HADHA and EHHADH and ECI1 and ECI2 | 9568246, 7923814, 9920399, 10407780
MAR03372 | cis-(3S)-hydroxytetradec-7-enoyl-CoA + NAD+ -> 3-oxomyrist-7-enoyl-CoA + H+ + NADH | peroxisome | 1.1.1.35, 1.1.1.211 | ACAA1 and EHHADH and HSD17B4 | 8319713, 11427448, 9920399, 7923814
MAR03373 | 3-oxomyrist-7-enoyl-CoA + CoA -> (5Z)-dodecenoyl-CoA + acetyl-CoA | peroxisome | 2.3.1.16 | ACAA1 and MYO5B | 9920399, 9568246, 7923814